Anaplerotic Reactions in Escherichia coli (genome 562.45845)
Subsystem of BiGGr 562_45845, a genome-scale metabolic model of Escherichia coli (genome 562.45845). It holds 7 reactions and 10 genes.
The model file names no subsystems; reactions are grouped by the subsystem or pathway that their identifiers have in BiGG, VMH, KEGG or MetaCyc, so a group may be only a fragment of its pathway.

1. Isocitrate lyase, EC 4.1.3.1
   isocitrate(3-) => glyoxylate + succinate(2-)  (cytosol)
   Genes: FPIMDBNL_04583

2. malate synthase, EC 2.3.3.9
   acetyl-CoA(4-) + glyoxylate + H2O => coenzyme A(4-) + hydron + (S)-malate(2-)  (cytosol)
   Genes: FPIMDBNL_04584 or FPIMDBNL_00747
   Rhea 18181

3. malic enzyme (NAD), EC 1.1.1.38, 1.1.1.39
   (S)-malate(2-) + NAD(1-) => CO2 + NADH(2-) + pyruvate  (cytosol)
   Genes: FPIMDBNL_02448
   Rhea 12653

4. malic enzyme (NADP), EC 1.1.1.40
   (S)-malate(2-) + NADP(3-) => CO2 + NADPH(4-) + pyruvate  (cytosol)
   Genes: FPIMDBNL_01342
   Rhea 18253

5. inorganic triphosphatase, EC 3.6.1.25
   H2O + triphosphate(4-) => hydron + phosphate + diphosphate(3-)  (cytosol)
   Genes: FPIMDBNL_01301 or FPIMDBNL_01036 or FPIMDBNL_00665
   Rhea 14157

6. phosphoenolpyruvate carboxykinase, EC 4.1.1.49
   ATP(4-) + oxaloacetate(2-) => ADP(3-) + CO2 + phosphonatoenolpyruvate  (cytosol)
   Genes: FPIMDBNL_00348
   Rhea 18617

7. phosphoenolpyruvate carboxylase, EC 4.1.1.31
   CO2 + H2O + phosphonatoenolpyruvate => hydron + oxaloacetate(2-) + phosphate  (cytosol)
   Genes: FPIMDBNL_04642

Genes: FPIMDBNL_00348, FPIMDBNL_02448, FPIMDBNL_04583, FPIMDBNL_04642, FPIMDBNL_04584, FPIMDBNL_00747, FPIMDBNL_01342, FPIMDBNL_01301, FPIMDBNL_01036, FPIMDBNL_00665